coenzyme A biosynthesis I (prokaryotic) in an organism or community that the file does not name
Subsystem of C_difficile_630 (cumbof/muODE), a genome-scale metabolic model of an organism or community that the file does not name. It holds 3 reactions and 1 gene.

1. (R)-4'-Phosphopantothenate:L-cysteine ligase (rxn09177_c0), EC 6.3.2.5
   CTP + L-Cysteine + 4-phosphopantothenate → PPi + 2 H+ + CMP + (R)-4'-Phosphopantothenoyl-L-cysteine  (cytosol)
   Genes: NC_009089_1_2681

2. N-[(R)-4'-Phosphopantothenoyl]-L-cysteine carboxy-lyase (rxn02341_c0), EC 4.1.1.36
   H+ + (R)-4'-Phosphopantothenoyl-L-cysteine → CO2 + Phosphopantetheine  (cytosol)
   Genes: NC_009089_1_2681

3. (R)-4'-Phosphopantothenate:L-cysteine ligase (rxn12512_c0), EC 6.3.2.5
   ATP + L-Cysteine + 4-phosphopantothenate → PPi + 2 H+ + AMP + (R)-4'-Phosphopantothenoyl-L-cysteine  (cytosol)
   Genes: NC_009089_1_2681